Alanine, aspartate and glutamate metabolism in Lactiplantibacillus plantarum
Subsystem of Lactobacillus plantarum strain Nizo2262 (Tjmoutinho/Lactobacillus), a genome-scale metabolic model of Lactiplantibacillus plantarum. It holds 14 reactions and 20 genes.
The model file names no subsystems; reactions are grouped by the subsystem or pathway that their identifiers have in BiGG, VMH, KEGG or MetaCyc, so a group may be only a fragment of its pathway.

1. Succinate-semialdehyde:NADP+ oxidoreductase (rxn00509_c), EC 1.2.1.16, 1.2.1.79
   H2O + NADP + 4-Oxobutanoate -> NADPH + Succinate + 2 H+  (cytosol)
   Genes: 1590_._236_._peg_._2329

2. N-Acetyl-L-aspartate amidohydrolase (rxn00345_c), EC 3.5.1.15
   H2O + N-Acetyl-L-aspartate <-> Acetate + L-Aspartate  (cytosol)
   Genes: 1590_._236_._peg_._1771

3. L-aspartate:L-glutamine amido-ligase (AMP-forming) (rxn00416_c), EC 6.3.5.4
   H2O + ATP + L-Aspartate + L-Glutamine -> PPi + AMP + L-Glutamate + 2 H+ + L-Asparagine  (cytosol)
   Genes: 1590_._236_._peg_._2166 or 1590_._236_._peg_._2334

4. L-Glutamate:ammonia ligase (ADP-forming) (rxn00187_c), EC 6.3.1.2
   ATP + NH3 + L-Glutamate -> ADP + Phosphate + L-Glutamine + H+  (cytosol)
   Genes: 1590_._236_._peg_._1393

5. L-Glutamate:NADP+ oxidoreductase (deaminating) (rxn00184_c), EC 1.4.1.3, 1.4.1.4
   H2O + NADP + L-Glutamate <-> NADPH + NH3 + 2-Oxoglutarate + H+  (cytosol)
   Genes: 1590_._236_._peg_._2859

6. L-Aspartate:2-oxoglutarate aminotransferase (rxn00260_c), EC 2.6.1.1
   2-Oxoglutarate + L-Aspartate <-> L-Glutamate + Oxaloacetate  (cytosol)
   Genes: 1590_._236_._peg_._1249 or 1590_._236_._peg_._1828 or 1590_._236_._peg_._1829 or 1590_._236_._peg_._2075 or 1590_._236_._peg_._3121 or 1590_._236_._peg_._3123 or 1590_._236_._peg_._936

7. L-glutamate 1-carboxy-lyase (4-aminobutanoate-forming) (rxn00194_c), EC 4.1.1.15
   L-Glutamate + H+ -> CO2 + GABA  (cytosol)
   Genes: 1590_._236_._peg_._2701

8. L-Asparagine amidohydrolase (rxn00342_c), EC 3.5.1.1, 3.5.1.38
   H2O + L-Asparagine -> NH3 + L-Aspartate  (cytosol)
   Genes: 1590_._236_._peg_._1873

9. L-Aspartate:ammonia ligase (AMP-forming) (rxn00340_c), EC 6.3.1.1, 6.3.5.4
   ATP + NH3 + L-Aspartate -> PPi + AMP + 2 H+ + L-Asparagine  (cytosol)
   Genes: 1590_._236_._peg_._2146

10. L-Citrulline:L-aspartate ligase (AMP-forming) (rxn01434_c), EC 6.3.4.5
   ATP + L-Aspartate + Citrulline <-> PPi + AMP + 2 H+ + L-Argininosuccinate  (cytosol)
   Genes: 1590_._236_._peg_._1988

11. 2-(Nomega-L-arginino)succinate arginine-lyase (fumarate-forming) (rxn00802_c), EC 4.3.2.1
   L-Argininosuccinate <-> L-Arginine + Fumarate  (cytosol)
   Genes: 1590_._236_._peg_._1989

12. L-Aspartate ammonia-lyase (rxn00347_c), EC 3.5.1.38, 4.3.1.1
   L-Aspartate <-> NH3 + Fumarate  (cytosol)
   Genes: 1590_._236_._peg_._906

13. Succinate-semialdehyde:NAD+ oxidoreductase (rxn00508_c), EC 1.2.1.16, 1.2.1.24
   H2O + NAD + 4-Oxobutanoate -> NADH + Succinate + 2 H+  (cytosol)
   Genes: 1590_._236_._peg_._2329

14. Carbon-dioxide:ammonia ligase (ADP-forming,carbamate-phosphorylating) (rxn00113_c), EC 6.3.4.16, 6.3.4.16-
   H2O + 2 ATP + CO2 + NH3 <-> 2 ADP + Phosphate + 3 H+ + Carbamoylphosphate  (cytosol)
   Genes: 1590_._236_._peg_._48